Sesquiterpenoid and triterpenoid biosynthesis in Deinococcus maricopensis (strain DSM 21211 / LMG 22137 / NRRL B-23946 / LB-34)
Subsystem of Path2Models BMID000000141896, a genome-scale metabolic model of Deinococcus maricopensis (strain DSM 21211 / LMG 22137 / NRRL B-23946 / LB-34). It holds 1 reaction.
The model assigns no subsystems; reactions are grouped by the KEGG pathway of their KEGG reaction, so a group may be only a fragment of its pathway. Arrows are two-way because the pipeline did not curate directions.

1. 2-trans,6-trans-farnesol:NADP+ 1-oxidoreductase, EC 1.1.1.216
   H(+) + (2E,6E)-farnesal + NADPH <-> (2E,6E)-farnesol + NADP(+)  (intracellular)
   KEGG R03264